One subsystem of Path2Models BMID000000142502, a genome-scale metabolic model of Staphylococcus aureus subsp. aureus (strain ED133): 13 reactions and 11 genes.
The model assigns no subsystems; reactions are grouped by the KEGG pathway of their KEGG reaction, so a group may be only a fragment of its pathway. Arrows are two-way because the pipeline did not curate directions.

- beta-D-fructofuranose 6-phosphate(2-) <-> alpha-D-glucose 6-phosphate(2-) in the intracellular. alpha-D-Glucose 6-phosphate ketol-isomerase (EC 5.3.1.9), encoded by SAOV_0908. KEGG R02740.
- alpha-D-glucose 6-phosphate(2-) <-> alpha-D-glucose 1-phosphate(2-) in the intracellular. alpha-D-Glucose 1-phosphate 1,6-phosphomutase (EC 5.4.2.10, 5.4.2.2, 5.4.2.5, 5.4.2.6, 5.4.2.8), encoded by SAOV_2537. KEGG R00959.
- H(+) + diphosphate(3-) + UDP-D-glucose(2-) <-> H(+) + UTP (3-) + alpha-D-glucose 1-phosphate(2-) in the intracellular. UTP:alpha-D-glucose-1-phosphate uridylyltransferase (EC 2.7.7.9), encoded by SAOV_2541c. KEGG R00289.
- H(+) + alpha-D-glucose 6-phosphate(2-) + ADP <-> ATP + alpha-D-glucose in the intracellular. ATP:alpha-D-glucose 6-phosphotransferase (EC 2.7.1.1, 2.7.1.2), encoded by SAOV_1547. KEGG R01786.
- sucrose + H2O <-> beta-D-fructofuranose + alpha-D-glucose in the intracellular. sucrose alpha-glucohydrolase (EC 3.2.1.20, 3.2.1.21, 3.2.1.22, 3.2.1.26, 3.2.1.48), encoded by SAOV_1509 or SAOV_2078c. KEGG R00802, R06088.
- maltose + H2O <-> 2 alpha-D-glucose in the intracellular. maltose glucohydrolase (EC 3.2.1.20), encoded by SAOV_1509. KEGG R00028, R06084.
- H2O + alpha-D-glucose 6-phosphate(2-) <-> phosphate + alpha-D-glucose in the intracellular. alpha-D-Glucose 6-phosphate phosphohydrolase (EC 3.1.3.9), encoded by SAOV_1547. KEGG R01788.
- H(+) + ADP + beta-D-fructofuranose 6-phosphate(2-) <-> beta-D-fructofuranose + ATP in the intracellular. ATP:D-fructose 6-phosphotransferase (EC 2.7.1.1, 2.7.1.4), encoded by SAOV_2077c. KEGG R00760, R00867.
- H2O + Sucrose 6-phosphate <-> beta-D-fructofuranose + alpha-D-glucose 6-phosphate(2-) in the intracellular. Sucrose 6-phosphate fructohydrolase (EC 3.2.1.26, 3.2.1.-), encoded by SAOV_2078c. KEGG R03921.
- H2O + alpha,alpha-trehalose 6-phosphate(2-) <-> D-glucopyranose + beta-D-glucose 6-phosphate(2-) in the intracellular. alpha,alpha-Trehalose-6-phosphate phosphoglucohydrolase (EC 3.2.1.122, 3.2.1.93), encoded by SAOV_0493. KEGG R00837, R06113.
- maltose <-> D-glucopyranose + linear maltodextrin in the intracellular. 1,4-alpha-D-Glucan:1,4-alpha-D-glucan 4-alpha-D-glycosyltransferase (EC 2.4.1.25), encoded by SAOV_1509. KEGG R05196, R06069.
- 2 H(+) + alpha,alpha-trehalose 6-phosphate(2-) + Protein histidine <-> alpha,alpha-trehalose + Protein N(pi)-phospho-L-histidine in the intracellular. R02780 (EC 2.7.1.69), encoded by SAOV_0492 or SAOV_1431c. KEGG R02780, R06229.
- 2 H(+) + maltose 6'-phosphate(2-) + Protein histidine <-> maltose + Protein N(pi)-phospho-L-histidine in the intracellular. Protein-N(pai)-phosphohistidine:sugar N(pai)-phosphotransferase (EC 2.7.1.69), encoded by SAOV_0180 or SAOV_1431c. KEGG R04111, R06236.

Genes: SAOV_0908, SAOV_2537, SAOV_1547, SAOV_2541c, SAOV_2077c, SAOV_2078c, SAOV_1509, SAOV_0493, SAOV_0492, SAOV_1431c, SAOV_0180

Subsystem: Starch and sucrose metabolism